One subsystem of Path2Models BMID000000142760, a genome-scale metabolic model of Mycobacterium massiliense str. GO 06: 12 reactions and 14 genes.
The model assigns no subsystems; reactions are grouped by the KEGG pathway of their KEGG reaction, so a group may be only a fragment of its pathway. Arrows are two-way because the pipeline did not curate directions.

reaction | equation | compartment | EC | gene rule | PMID
Acetyl-CoA:acetyl-CoA C-acetyltransferase | CoA + acetoacetyl-CoA(4-) <=> 2 acetyl-CoA(4-) | intracellular | 2.3.1.16, 2.3.1.9 | MYCMA_0309 or MYCMA_0318 or MYCMA_0436 or MYCMA_0634 or MYCMA_0790 or MYCMA_2468 | -
1-Deoxy-D-xylulose-5-phosphate pyruvate-lyase (carboxylating) | H(+) + pyruvate + D-glyceraldehyde 3-phosphate <=> CO(2) + 1-deoxy-D-xylulose 5-phosphate(2-) | intracellular | 2.2.1.7 | MYCMA_1650 | -
1-Deoxy-D-xylulose-5-phosphate isomeroreductase | H(+) + NADPH + 1-deoxy-D-xylulose 5-phosphate(2-) <=> 2-C-methyl-D-erythritol 4-phosphate(2-) + NADP(+) | intracellular | 1.1.1.267 | MYCMA_1742 | -
dimethyallyl diphosphate:NADP+ oxidoreductase | Dimethylallyl diphosphate + H2O + NADP(+) <=> H(+) + NADPH + 1-hydroxy-2-methyl-2-(E)-butenyl 4-diphosphate | intracellular | 1.17.1.2 | MYCMA_0673 | -
(E)-4-hydroxy-3-methylbut-2-en-1-yl-diphosphate:oxidized ferredoxin oxidoreductase (hydrating) | H(+) + 2-C-methyl-D-erythritol 2,4-cyclic diphosphate(2-) + 2 reduced ferredoxin <=> 2 oxidized ferredoxin + H2O + 1-hydroxy-2-methyl-2-(E)-butenyl 4-diphosphate | intracellular | 1.17.7.1 | MYCMA_1740 | -
R08210 | Dimethylallyl diphosphate + H2O + NAD(+) <=> H(+) + NADH(2-) + 1-hydroxy-2-methyl-2-(E)-butenyl 4-diphosphate | intracellular | 1.17.1.2 | MYCMA_0673 | -
isopentenyl-diphosphate:NAD(P)+ oxidoreductase | H2O + NADP(+) + Isopentenyl diphosphate <=> H(+) + NADPH + 1-hydroxy-2-methyl-2-(E)-butenyl 4-diphosphate | intracellular | 1.17.1.2 | MYCMA_0673 | -
isopentenyl-diphosphate:NAD+ oxidoreductase | H2O + NAD(+) + Isopentenyl diphosphate <=> H(+) + NADH(2-) + 1-hydroxy-2-methyl-2-(E)-butenyl 4-diphosphate | intracellular | 1.17.1.2 | MYCMA_0673 | -
ATP:4-(Cytidine 5'-diphospho)-2-C-methyl-D-erythritol 2-phosphotransferase | H(+) + 4-CDP-2-C-methyl-D-erythritol 2-phosphate + ADP <=> 4-CDP-2-C-methyl-D-erythritol(2-) + ATP | intracellular | 2.7.1.148 | MYCMA_0603 | -
2-Phospho-4-(cytidine 5'-diphospho)-2-C-methyl-D-erythritol CMP-lyase (cyclizing) | 4-CDP-2-C-methyl-D-erythritol 2-phosphate <=> 2-C-methyl-D-erythritol 2,4-cyclic diphosphate(2-) + CMP | intracellular | 4.6.1.12 | MYCMA_0286 | -
Z-farnesyl diphosphate synthase | 3 H(+) + Geranyl diphosphate + Isopentenyl diphosphate <=> diphosphate(3-) + (2Z,6E)-Farnesyl diphosphate | intracellular | 2.5.1.68 | MYCMA_0646 | -
(2E,6E)-farnesyl-diphosphate:isopentenyl-diphosphate farnesyltranstransferase (adding 4 isopentenyl units) | Farnesyl diphosphate + 4 Isopentenyl diphosphate <=> 4 diphosphate(3-) + all-trans-Heptaprenyl diphosphate | intracellular | 2.5.1.30 | MYCMA_2184 | -

Subsystem: Terpenoid backbone biosynthesis